Sulfur metabolism in Pseudomonas sp HPB0071
Subsystem of AGORA2 Pseudomonas sp HPB0071, a genome-scale metabolic model of Pseudomonas sp HPB0071, version 2.01. It holds 7 reactions and 12 genes.
Reactions are grouped by the subsystem they have in other AGORA2 strains.

- ATP + GTP + H2O + sulfate -> 5-adenylyl sulfate(2-) + GDP + phosphate + Diphosphate in the cytoplasm. Sulfate adenyltransferase (EC 2.7.7.4), encoded by (HMPREF1487_RS10575 or HMPREF1487_RS13940) and HMPREF1487_RS13935.
- O-Acetyl-L-serine + thiosulfate(2-) <-> Acetate + S-sulfocysteine in the cytoplasm. O3-Acetyl-L-serine acetate-lyase (adding hydrogen sulfide) (EC 2.5.1.47), encoded by HMPREF1487_RS14695.
- 3 H2O + Hydrogen sulfide + 3 NADP+ <-> 5 H+ + 3 NADPH + Sulfite in the cytoplasm. sulfite reductase (NADPH2) (EC 1.8.2.2), encoded by HMPREF1487_RS01600.
- hydrogen cyanide + thiosulfate(2-) <-> H+ + Sulfite + thiocyanate in the cytoplasm. Thiosulfate Sulfurtransferase (EC 2.8.1.1), encoded by HMPREF1487_RS07275 or HMPREF1487_RS11960.
- Reduced FMN + O2 + Taurine -> Aminoacetaldehyde + FMN + H2O + H+ + Sulfite in the cytoplasm. FMN-dependent monooxygenase taurine, encoded by HMPREF1487_RS06600.
- H2O + Phosphoadenosine phosphosulfate + Reduced thioredoxin -> AMP + 2 H+ + phosphate + Sulfite + Oxidized thioredoxin in the cytoplasm. AMP,sulfite:thioredoxin-disulfide oxidoreductase(adenosine-5-phosphosulfate-forming) (EC 1.8.4.10), encoded by HMPREF1487_RS16315.
- H+ + NADPH + Oxidized thioredoxin <-> NADP+ + Reduced thioredoxin in the cytoplasm. Thioredoxin reductase (EC 1.8.1.9), encoded by HMPREF1487_RS05360 or HMPREF1487_RS01180 or HMPREF1487_RS17870.